Pathway: Nucleotide metabolism - Campylobacter subantarcticus LMG 24374
KEGG pathway csm01232
Organism: Campylobacter subantarcticus LMG 24374 (Prokaryotes > Bacteria > Campylobacterota > Campylobacter)
Projected from a reference pathway through KEGG orthologs, so not all of it need apply to this organism.
Class: Pathway map

[Deoxyribonucleotide biosynthesis, ADP/GDP/CDP/UDP => dATP/dGTP/dCTP/dUTP (module M00053, complete in this genome)]
1. ADP => dADP. dADP + Thioredoxin disulfide + H2O <=> Thioredoxin + ADP (R02017, EC 1.17.4.1). Catalysed by ribonucleoside-diphosphate reductase alpha chain: nrdA (CSUB8521_0024); ribonucleoside-diphosphate reductase beta chain: nrdB (CSUB8521_1715).
2. dADP <=> dATP. ATP + dADP <=> ADP + dATP (R01137, EC 2.7.4.6). Catalysed by nucleoside-diphosphate kinase: ndk (CSUB8521_1516).
3. New starting compound: GDP => dGDP. dGDP + Thioredoxin disulfide + H2O <=> GDP + Thioredoxin (R02019, EC 1.17.4.1). Catalysed by ribonucleoside-diphosphate reductase alpha chain: nrdA; ribonucleoside-diphosphate reductase beta chain: nrdB.
4. dGDP <=> dGTP. ATP + dGDP <=> ADP + dGTP (R01857, EC 2.7.4.6). Catalysed by nucleoside-diphosphate kinase: ndk.
5. New starting compound: CDP => dCDP. dCDP + Thioredoxin disulfide + H2O <=> Thioredoxin + CDP (R02024, EC 1.17.4.1). Catalysed by ribonucleoside-diphosphate reductase alpha chain: nrdA; ribonucleoside-diphosphate reductase beta chain: nrdB.
6. dCDP <=> dCTP. ATP + dCDP <=> ADP + dCTP (R02326, EC 2.7.4.6). Catalysed by nucleoside-diphosphate kinase: ndk.
7. New starting compound: UDP <=> dUDP. dUDP + Thioredoxin disulfide + H2O <=> Thioredoxin + UDP (R02018, EC 1.17.4.1). Catalysed by ribonucleoside-diphosphate reductase alpha chain: nrdA; ribonucleoside-diphosphate reductase beta chain: nrdB.
8. dUDP <=> dUTP. ATP + dUDP <=> ADP + dUTP (R02331, EC 2.7.4.6). Catalysed by nucleoside-diphosphate kinase: ndk.

[Guanine ribonucleotide biosynthesis, IMP => GDP,GTP (module M00050, complete in this genome)]
1. IMP => Xanthosine 5'-phosphate. IMP + NAD+ + H2O <=> Xanthosine 5'-phosphate + NADH + H+ (R01130, EC 1.1.1.205). Catalysed by IMP dehydrogenase: guaB (CSUB8521_1333).
2. Xanthosine 5'-phosphate => GMP. ATP + Xanthosine 5'-phosphate + Ammonia <=> AMP + Diphosphate + GMP (R01230, EC 6.3.5.2). Catalysed by GMP synthase (glutamine-hydrolysing): guaA (CSUB8521_0537). Alternatively: ATP + Xanthosine 5'-phosphate + L-Glutamine + H2O <=> AMP + Diphosphate + GMP + L-Glutamate (R01231, EC 6.3.5.2). Catalysed by GMP synthase (glutamine-hydrolysing): guaA.
3. GMP <=> GDP. ATP + GMP <=> ADP + GDP (R00332, EC 2.7.4.8). Catalysed by guanylate kinase: gmk (CSUB8521_1255).
4. GDP <=> GTP. ATP + GDP <=> ADP + GTP (R00330, EC 2.7.4.6). Catalysed by nucleoside-diphosphate kinase: ndk.

[Pyrimidine ribonucleotide biosynthesis, UMP => UDP/UTP,CDP/CTP (module M00052, complete in this genome)]
1. UMP <=> UDP. ATP + UMP <=> ADP + UDP (R00158, EC 2.7.4.22). Catalysed by uridylate kinase: pyrH (CSUB8521_0652).
2. UDP <=> UTP. ATP + UDP <=> ADP + UTP (R00156, EC 2.7.4.6). Catalysed by nucleoside-diphosphate kinase: ndk.
3. UTP => CTP. ATP + UTP + Ammonia <=> ADP + Orthophosphate + CTP (R00571, EC 6.3.4.2). Catalysed by CTP synthase: pyrG (CSUB8521_0011). Alternatively: ATP + UTP + L-Glutamine + H2O <=> ADP + Orthophosphate + CTP + L-Glutamate (R00573, EC 6.3.4.2). Catalysed by CTP synthase: pyrG.
4. CTP <=> CDP. ATP + CDP <=> ADP + CTP (R00570, EC 2.7.4.6). Catalysed by nucleoside-diphosphate kinase: ndk.

[Adenine ribonucleotide biosynthesis, IMP => ADP,ATP (module M00049, complete in this genome)]
1. IMP => N6-(1,2-Dicarboxyethyl)-AMP. GTP + IMP + L-Aspartate <=> GDP + Orthophosphate + N6-(1,2-Dicarboxyethyl)-AMP (R01135, EC 6.3.4.4). Catalysed by adenylosuccinate synthase: purA (CSUB8521_0402).
2. N6-(1,2-Dicarboxyethyl)-AMP => AMP. N6-(1,2-Dicarboxyethyl)-AMP <=> Fumarate + AMP (R01083, EC 4.3.2.2). Catalysed by adenylosuccinate lyase: purB (CSUB8521_0023).
3. AMP <=> ADP. ATP + AMP <=> 2 ADP (R00127, EC 2.7.4.3). Catalysed by adenylate kinase: adk (CSUB8521_0688).
4. ADP <=> ATP. ATP + NDP <=> ADP + Nucleoside triphosphate (R00331, EC 2.7.4.6). Catalysed by nucleoside-diphosphate kinase: ndk.

[Pyrimidine deoxyribonucleotide biosynthesis, UDP => dTTP (module M00938, partly present)]
1. UDP <=> dUDP. Reaction R02018 (nrdA, nrdB), as in step 7 of module M00053.
2. dUDP <=> dUTP. Reaction R02331 (ndk), as in step 8 of module M00053.
3. dUTP => dUMP. Reaction R02100. No gene is listed for this step.
4. dUMP => dTMP. 5,10-Methylenetetrahydrofolate + dUMP + NADPH + H+ <=> Tetrahydrofolate + dTMP + NADP+ (R06613, EC 2.1.1.148). Catalysed by thymidylate synthase (FAD): thyX (CSUB8521_0010).
5. dTMP => dTDP. ATP + dTMP <=> ADP + dTDP (R02094, EC 2.7.4.9). Catalysed by dTMP kinase: tmk (CSUB8521_0793).
6. dTDP <=> dTTP. ATP + dTDP <=> ADP + dTTP (R02093, EC 2.7.4.6). Catalysed by nucleoside-diphosphate kinase: ndk.

[Adenine ribonucleotide degradation, AMP => Urate (module M00958, partly present)]
1. AMP => IMP. Reaction R00181. No gene is listed for this step.
2. IMP => Inosine. IMP + H2O <=> Inosine + Orthophosphate (R01126, EC 3.1.3.5). Catalysed by 5'/3'-nucleotidase: surE (CSUB8521_1569).
3. From the substrate of step 1: AMP => Adenosine. AMP + H2O <=> Adenosine + Orthophosphate (R00183, EC 3.1.3.5). Catalysed by 5'/3'-nucleotidase: surE.
4. Adenosine => Inosine. Adenosine + H2O <=> Inosine + Ammonia (R01560, EC 3.5.4.4). Catalysed by purine-nucleoside/S-methyl-5'-thioadenosine phosphorylase / adenosine deaminase: CSUB8521_1266.
5. Inosine <=> Hypoxanthine. Inosine + Orthophosphate <=> Hypoxanthine + alpha-D-Ribose 1-phosphate (R01863, EC 2.4.2.1). Catalysed by purine-nucleoside/S-methyl-5'-thioadenosine phosphorylase / adenosine deaminase: CSUB8521_1266.
6. Hypoxanthine => Xanthine. Reaction R01768 or R01769. No gene is listed for this step.
7. Xanthine => Urate. Reaction R02103 or R02107. No gene is listed for this step.

[Guanine ribonucleotide degradation, GMP => Urate (module M00959, partly present)]
1. GMP => Guanosine. GMP + H2O <=> Guanosine + Orthophosphate (R01227, EC 3.1.3.5). Catalysed by 5'/3'-nucleotidase: surE.
2. Guanosine <=> Guanine. Guanosine + Orthophosphate <=> Guanine + alpha-D-Ribose 1-phosphate (R02147, EC 2.4.2.1). Catalysed by purine-nucleoside/S-methyl-5'-thioadenosine phosphorylase / adenosine deaminase: CSUB8521_1266.
3. Guanine => Xanthine. Reaction R01676. No gene is listed for this step.
4. Xanthine => Urate. Reaction R02103 or R02107. No gene is listed for this step.

[Further reactions]
Adenine <=> AMP. AMP + Diphosphate <=> Adenine + 5-Phospho-alpha-D-ribose 1-diphosphate (R00190, EC 2.4.2.7). Catalysed by adenine phosphoribosyltransferase: apt (CSUB8521_0727).
dGMP => Deoxyguanosine. dGMP + H2O <=> Deoxyguanosine + Orthophosphate (R01968, EC 3.1.3.5). Catalysed by 5'/3'-nucleotidase: surE.
Guanine => GMP. GMP + Diphosphate <=> Guanine + 5-Phospho-alpha-D-ribose 1-diphosphate (R01229, EC 2.4.2.22). Catalysed by xanthine phosphoribosyltransferase: CSUB8521_0461.
dGMP <=> dGDP. ATP + dGMP <=> ADP + dGDP (R02090, EC 2.7.4.8). Catalysed by guanylate kinase: gmk.
UMP => Uridine. UMP + H2O <=> Uridine + Orthophosphate (R00963, EC 3.1.3.5). Catalysed by 5'/3'-nucleotidase: surE.
CMP => Cytidine. CMP + H2O <=> Cytidine + Orthophosphate (R00511, EC 3.1.3.5). Catalysed by 5'/3'-nucleotidase: surE.
dUMP => dUDP. ATP + dUMP <=> ADP + dUDP (R02098, EC 2.7.4.9). Catalysed by dTMP kinase: tmk.
dUMP => Deoxyuridine. dUMP + H2O <=> Deoxyuridine + Orthophosphate (R02102, EC 3.1.3.5). Catalysed by 5'/3'-nucleotidase: surE.
dCMP => Deoxycytidine. dCMP + H2O <=> Deoxycytidine + Orthophosphate (R01664, EC 3.1.3.5). Catalysed by 5'/3'-nucleotidase: surE.
dCTP => dUTP. dCTP + H2O <=> dUTP + Ammonia (R02325, EC 3.5.4.13). Catalysed by dCTP deaminase: dcd (CSUB8521_1486).
dTMP => Thymidine. dTMP + H2O <=> Thymidine + Orthophosphate (R01569, EC 3.1.3.5). Catalysed by 5'/3'-nucleotidase: surE.
dTTP => dTMP. dTTP + H2O <=> dTMP + Diphosphate (R11323, EC 3.6.1.-). Catalysed by nucleoside triphosphate pyrophosphatase: maf (CSUB8521_1238).
Adenosine <=> Adenine. Adenosine + Orthophosphate <=> Adenine + alpha-D-Ribose 1-phosphate (R01561, EC 2.4.2.1). Catalysed by purine-nucleoside/S-methyl-5'-thioadenosine phosphorylase / adenosine deaminase: CSUB8521_1266.
Xanthine => Xanthosine 5'-phosphate. Xanthosine 5'-phosphate + Diphosphate <=> Xanthine + 5-Phospho-alpha-D-ribose 1-diphosphate (R02142, EC 2.4.2.22). Catalysed by xanthine phosphoribosyltransferase: CSUB8521_0461.
Xanthosine 5'-phosphate => Xanthosine. Xanthosine 5'-phosphate + H2O <=> Xanthosine + Orthophosphate (R02719, EC 3.1.3.5). Catalysed by 5'/3'-nucleotidase: surE.
ATP => dATP. ATP + Formate <=> dATP + CO2 + H2O (R11634, EC 1.1.98.6). Catalysed by ribonucleoside-triphosphate reductase (formate): nrdD (CSUB8521_0060).
GTP => dGTP. GTP + Formate <=> dGTP + CO2 + H2O (R11633, EC 1.1.98.6). Catalysed by ribonucleoside-triphosphate reductase (formate): nrdD.
UTP => UMP. UTP + H2O <=> UMP + Diphosphate (R00662, EC 3.6.1.-). Catalysed by nucleoside triphosphate pyrophosphatase: maf.
UTP => dUTP. UTP + Formate <=> dUTP + CO2 + H2O (R11635, EC 1.1.98.6). Catalysed by ribonucleoside-triphosphate reductase (formate): nrdD.
CTP => CMP. CTP + H2O <=> CMP + Diphosphate (R00515, EC 3.6.1.-). Catalysed by nucleoside triphosphate pyrophosphatase: maf.
CTP => dCTP. CTP + Formate <=> dCTP + CO2 + H2O (R11636, EC 1.1.98.6). Catalysed by ribonucleoside-triphosphate reductase (formate): nrdD.
XTP => Xanthosine 5'-phosphate. XTP + H2O <=> Xanthosine 5'-phosphate + Diphosphate (R02720, EC 3.6.1.66). Catalysed by XTP/dITP diphosphohydrolase: CSUB8521_1466.
dIDP <=> dITP. ATP + dIDP <=> ADP + dITP (R03530, EC 2.7.4.6). Catalysed by nucleoside-diphosphate kinase: ndk.
dITP => 2'-Deoxyinosine 5'-phosphate. dITP + H2O <=> 2'-Deoxyinosine 5'-phosphate + Diphosphate (R03531, EC 3.6.1.66). Catalysed by XTP/dITP diphosphohydrolase: CSUB8521_1466.
2'-Deoxyinosine 5'-phosphate => Deoxyinosine. 2'-Deoxyinosine 5'-phosphate + H2O <=> Deoxyinosine + Orthophosphate (R12958, EC 3.1.3.5). Catalysed by 5'/3'-nucleotidase: surE.
IDP <=> ITP. ATP + IDP <=> ADP + ITP (R00722, EC 2.7.4.6). Catalysed by nucleoside-diphosphate kinase: ndk.
dAMP <=> dADP. ATP + dAMP <=> ADP + dADP (R01547, EC 2.7.4.3). Catalysed by adenylate kinase: adk.
dAMP => Deoxyadenosine. dAMP + H2O <=> Deoxyadenosine + Orthophosphate (R02088, EC 3.1.3.5). Catalysed by 5'/3'-nucleotidase: surE.

[Modules complete in this genome]
Adenine ribonucleotide biosynthesis, IMP => ADP,ATP (M00049)
Guanine ribonucleotide biosynthesis, IMP => GDP,GTP (M00050)
Pyrimidine ribonucleotide biosynthesis, UMP => UDP/UTP,CDP/CTP (M00052)
Deoxyribonucleotide biosynthesis, ADP/GDP/CDP/UDP => dATP/dGTP/dCTP/dUTP (M00053)
